One subsystem of EMBL GEMs Cellulosimicrobium cellulans JZ5, a genome-scale metabolic model of Cellulosimicrobium cellulans JZ5: 3 reactions and 2 genes.
The model file names no subsystems; reactions are grouped by the subsystem or pathway that their identifiers have in BiGG, VMH, KEGG or MetaCyc, so a group may be only a fragment of its pathway.

- H2O + Raffinose → D-Galactose + Sucrose in the cytosol. Raffinose galactohydrolase (EC 3.2.1.22), encoded by WP_069386179.1.
- H2O + Tryptophanyl-beta-D-glucuronide → D-Glucuronate + H+ + L-Tryptophan in the cytosol. Beta-glucuronidase (tryptophanyl), encoded by WP_069386113.1.
- L-Tryptophan + UDP-D-glucuronate ⇌ UDP + Tryptophanyl-beta-D-glucuronide in the cytosol. Glucuronosyltransferase (tryptophanyl), no gene assigned.

Genes: WP_069386113.1, WP_069386179.1

Subsystem: Galactose metabolism